4E07 (sirno/niche_expansion_data): Glycine and Serine Metabolism
Organism: an organism or community that the file does not name
9 reactions and 10 genes.
The model file names no subsystems; reactions are grouped by the subsystem or pathway that their identifiers have in BiGG, VMH, KEGG or MetaCyc, so a group may be only a fragment of its pathway.

1. Glycerate kinase, EC 2.7.1.31
   ATP + (R)-Glycerate -> D-Glycerate 2-phosphate + ADP + H+  (cytosol)
   Genes: SEED_fig_1060_8_peg_2376

2. Phosphoglycerate dehydrogenase, EC 1.1.1.95
   3-Phospho-D-glycerate + NAD+ -> 3-Phosphohydroxypyruvate + H+ + NADH  (cytosol)
   Genes: SEED_fig_1060_8_peg_3827

3. Phosphoserine transaminase, EC 2.6.1.52
   3-Phosphohydroxypyruvate + L-Glutamate -> 2-Oxoglutarate + O-Phospho-L-serine  (cytosol)
   Genes: SEED_fig_1060_8_peg_3828

4. Phosphoserine phosphatase (L-serine), EC 3.1.3.3
   H2O + O-Phospho-L-serine -> Phosphate + L-Serine  (cytosol)
   Genes: SEED_fig_1060_8_peg_3829

5. Glycine hydroxymethyltransferase, reversible, EC 2.1.2.1
   L-Serine + 5,6,7,8-Tetrahydrofolate <-> Glycine + H2O + 5,10-Methylenetetrahydrofolate  (cytosol)
   Genes: SEED_fig_1060_8_peg_2608

6. Glycine C-acetyltransferase, EC 2.3.1.37
   Acetyl-CoA + Glycine <-> L-2-Amino-3-oxobutanoate + CoA  (cytosol)
   Genes: SEED_fig_1060_8_peg_2173 or SEED_fig_1060_8_peg_3823

7. L-serine deaminase, EC 4.3.1.19
   L-Serine -> Ammonium + Pyruvate  (cytosol)
   Genes: SEED_fig_1060_8_peg_2437 or SEED_fig_1060_8_peg_3846

8. D-serine deaminase, EC 4.3.1.18
   D-Serine -> Ammonium + Pyruvate  (cytosol)
   Genes: SEED_fig_1060_8_peg_2437

9. L-threonine dehydrogenase, EC 1.1.1.103
   NAD+ + L-Threonine -> L-2-Amino-3-oxobutanoate + H+ + NADH  (cytosol)
   Genes: SEED_fig_1060_8_peg_3824

Genes: SEED_fig_1060_8_peg_2608, SEED_fig_1060_8_peg_2173, SEED_fig_1060_8_peg_3823, SEED_fig_1060_8_peg_2376, SEED_fig_1060_8_peg_3827, SEED_fig_1060_8_peg_3828, SEED_fig_1060_8_peg_3829, SEED_fig_1060_8_peg_2437, SEED_fig_1060_8_peg_3846, SEED_fig_1060_8_peg_3824